EMBL GEMs Actinomyces neuii subsp neuii DSM 8576: Pentose and glucuronate interconversions
Organism: Actinomyces neuii subsp neuii DSM 8576
3 reactions and 4 genes.
The model file names no subsystems; reactions are grouped by the subsystem or pathway that their identifiers have in BiGG, VMH, KEGG or MetaCyc, so a group may be only a fragment of its pathway.

- H+ [extracellular space] + Ribitol [extracellular space] → H+ [cytosol] + Ribitol [cytosol]. Ribitol transport in via proton symporter, encoded by WP_024330674.1.
- NAD+ + Ribitol ⇌ H+ + NADH + D-Ribulose in the cytosol. Ribitol dehydrogenase (EC 1.1.1.56), encoded by WP_029769467.1.
- ATP + D-Ribulose → ADP + H+ + D-Ribulose 5-phosphate in the cytosol. RBK Dr (EC 2.7.1.16, 2.7.1.47), encoded by WP_024330858.1 or WP_024332249.1.

Genes: WP_024330858.1, WP_024332249.1, WP_029769467.1, WP_024330674.1